CA2 (SystemsBioinformatics/pub-data): Oxidative Phosphorylation
Organism: Lactiplantibacillus plantarum WCFS1
19 reactions and 17 genes.
The model file names no subsystems; reactions are grouped by the subsystem or pathway that their identifiers have in BiGG, VMH, KEGG or MetaCyc, so a group may be only a fragment of its pathway.

1. Calcium transport via ABC system, EC 3.6.3.8
   ATP [cytosol] + H2O [cytosol] + Calcium [extracellular space] -> ADP [cytosol] + Phosphate [cytosol] + H+ [cytosol] + Calcium [cytosol]
   Genes: lp_0567
   Note: RHEA: 18105;18106;18107;18108
MetaNetX (MNX) Equation: MNXR1035
BioCyc: META:3.6.3.8-RXN;META:TRANS-RXN-193;META:TRANS-RXN-194

2. Cytochrome oxidase bd (ubiquinol-8: 2 protons)
   0.5 O2 [cytosol] + 2 H+ [cytosol] + Ubiquinol-8 [cytosol] -> H2O [cytosol] + 2 H+ [extracellular space] + Ubiquinone-8 [cytosol]
   Genes: lp_1364
   Note: MetaNetX (MNX) Equation: MNXR55177

3. Glycerol-3-phosphate dehydrogenase (ubiquinone-8)
   Glycerol 3-phosphate + Ubiquinone-8 -> Dihydroxyacetone phosphate + Ubiquinol-8  (cytosol)
   Genes: lp_0371
   Note: RHEA: 28751;28752;28753;28754
MetaNetX (MNX) Equation: MNXR69074

4. NADH dehydrogenase (ubiquinone-8 )
   H+ + NADH + Ubiquinone-8 -> NAD+ + Ubiquinol-8  (cytosol)
   Genes: lp_0313 and lp_1359
   Note: RHEA: 29107;29108;29109;29110
MetaNetX (MNX) Equation: MNXR83430

5. NADPH Quinone Reductase (Ubiquinone-8)
   H+ + NADPH + Ubiquinone-8 -> NADP+ + Ubiquinol-8  (cytosol)
   Genes: lp_0111 or lp_1660
   Note: RHEA: 29111;29112;29113;29114
MetaNetX (MNX) Equation: MNXR55744

6. Nitrate reductase (Ubiquinol-8)
   2 H+ [cytosol] + Ubiquinol-8 [cytosol] + Nitrate [cytosol] -> H2O [cytosol] + 2 H+ [extracellular space] + Ubiquinone-8 [cytosol] + Nitrite [cytosol]
   Genes: lp_1497 and lp_1498 and lp_1499 and lp_1500
   Note: RHEA: 29147;29148;29149;29150
MetaNetX (MNX) Equation: MNXR55771

7. Pyruvate oxidase
   H2O + Pyruvate + Ubiquinone-8 -> CO2 + Acetate + Ubiquinol-8  (cytosol)
   Genes: lp_3587
   Note: RHEA: 29167;29168;29169;29170
MetaNetX (MNX) Equation: MNXR55841

8. QRr
   H+ + NADPH + Ubiquinone -> NADP+ + Ubiquinol  (cytosol)
   Genes: lp_0111
   Note: MetaNetX (MNX) Equation: MNXR4556

9. Thioredoxin reductase (NADPH), EC 1.8.1.9
   H+ + NADPH + Oxidized thioredoxin -> NADP+ + Reduced thioredoxin  (cytosol)
   Genes: lp_0761 or lp_2270 or lp_2585 or lp_2633
   Note: BioCyc: META:THIOREDOXIN-REDUCT-NADPH-RXN
MetaNetX (MNX) Equation: MNXR84310
KEGG Reaction: R02016

10. Cytochrome oxidase bd (menaquinol-8: 2 protons) (periplasm)
   0.5 O2 [cytosol] + 2 H+ [cytosol] + Menaquinol 8 [cytosol] -> H2O [cytosol] + 2 H+ [periplasm] + Menaquinone 8 [cytosol]
   Genes: lp_1128 and lp_1364
   Note: MetaNetX (MNX) Equation: MNXR68616

11. Glycerol-3-phosphate dehydrogenase (menaquinone-8)
   Menaquinone 8 + Glycerol 3-phosphate -> Dihydroxyacetone phosphate + Menaquinol 8  (cytosol)
   Genes: lp_0371
   Note: RHEA: 29223;29224;29225;29226
MetaNetX (MNX) Equation: MNXR26706

12. Nitrate reductase (Menaquinol-8)
   2 H+ [cytosol] + Menaquinol 8 [cytosol] + Nitrate [cytosol] -> H2O [cytosol] + 2 H+ [extracellular space] + Menaquinone 8 [cytosol] + Nitrite [cytosol]
   Genes: lp_1497 and lp_1498 and lp_1499 and lp_1500
   Note: RHEA: 29139;29140;29141;29142
MetaNetX (MNX) Equation: MNXR69545

13. NADH dehydrogenase (menaquinone-8 & 0 protons)
   H+ + NADH + Menaquinone 8 -> NAD+ + Menaquinol 8  (cytosol)
   Genes: lp_0313 and lp_1359
   Note: RHEA: 29243;29244;29245;29246
MetaNetX (MNX) Equation: MNXR83428

14. NADH dehydrogenase (menaquinone-8 & 2 protons), EC 1.6.5.3
   3 H+ [cytosol] + NADH [cytosol] + Menaquinone 8 [cytosol] -> NAD+ [cytosol] + 2 H+ [extracellular space] + Menaquinol 8 [cytosol]
   Genes: lp_0313 and lp_1359
   Note: MetaNetX (MNX) Equation: MNXR69516

15. Glycerol-3-phosphate dehydrogenase (demethylmenaquinone-8), EC 1.1.99.5
   2-Demethylmenaquinone 8 + Glycerol 3-phosphate -> Dihydroxyacetone phosphate + 2-Demethylmenaquinol 8  (cytosol)
   Genes: lp_0371
   Note: MetaNetX (MNX) Equation: MNXR69075

16. Tetrathionate Dehydrogenase Demethylmenaquinol 8 periplasm
   2-Demethylmenaquinol 8 [cytosol] + Tetrathionate [periplasm] -> 2 H+ [periplasm] + 2-Demethylmenaquinone 8 [cytosol] + 2 Thiosulfate [periplasm]
   Note: MetaNetX (MNX) Equation: MNXR84315

17. NADH dehydrogenase (demethylmenaquinone-8 & 2.8 protons), EC 1.6.5.3
   3.8 H+ [cytosol] + NADH [cytosol] + 2-Demethylmenaquinone 8 [cytosol] -> NAD+ [cytosol] + 2.8 H+ [extracellular space] + 2-Demethylmenaquinol 8 [cytosol]
   Genes: lp_0313 and lp_1359
   Note: MetaNetX (MNX) Equation: MNXR69517

18. Trimethylamine N-oxide reductase (demethylmenaquinol 8)
   H+ [extracellular space] + 2-Demethylmenaquinol 8 [cytosol] + Trimethylamine N-oxide [extracellular space] -> H2O [extracellular space] + 2-Demethylmenaquinone 8 [cytosol] + Trimethylamine [extracellular space]
   Note: RHEA: 30583;30584;30585;30586
MetaNetX (MNX) Equation: MNXR26771

19. NADH dehydrogenase (demethylmenaquinone-8 & 0 protons)
   H+ + NADH + 2-Demethylmenaquinone 8 -> NAD+ + 2-Demethylmenaquinol 8  (cytosol)
   Genes: lp_0313 and lp_1359
   Note: RHEA: 30507;30508;30509;30510
MetaNetX (MNX) Equation: MNXR26765

Genes: lp_0567, lp_1364, lp_1128, lp_0371, lp_0313, lp_1359, lp_0111, lp_1660, lp_1497, lp_1498, lp_1499, lp_1500, lp_3587, lp_0761, lp_2270, lp_2585, lp_2633